output (mishakula-group/BioEMMA_article): Salmonella enterica serotype O:54 O antigen biosynthesis
Organism: an organism or community that the file does not name
4 reactions and 2 genes.

- H2O + UDP-N-acetylglucosamine → UDP + N-Acetyl-D-mannosamine in the cytosol. UDP-N-acetyl-D-glucosamine 2-epimerase (EC 5.1.3.14), no gene assigned.
- UDP-N-acetylglucosamine ⇌ UDP-N-acetyl-D-mannosamine in the cytosol. UDP-N-acetyl-D-glucosamine 2-epimerase (EC 5.1.3.14), encoded by BJKHBEAE_03061.
- H2O + UDP-N-acetyl-D-mannosamine → UDP + N-Acetyl-D-mannosamine in the cytosol. N-acetyl-D-mannosamine N-acetylmannosaminohydrolase (EC 5.1.3.14), encoded by BJKHBEAE_03061.
- UDP-N-acetylglucosamine + Undecaprenylphosphate ⇌ UMP + Undecaprenyl diphospho N-acetyl-glucosamine in the cytosol. UDP-N-acetyl-D-glucosamine:undecaprenyl-phosphate N-acetyl-D-glucosamine phosphotransferase (EC 2.7.8.33), encoded by BJKHBEAE_03059.